Fatty acid biosynthesis - Buchnera aphidicola JF98 (Acyrthosiphon pisum)
KEGG pathway baw00061
Organism: Buchnera aphidicola JF98 (Acyrthosiphon pisum) (Prokaryotes > Bacteria > Enterobacteria > Buchnera)
Projected from a reference pathway through KEGG orthologs, so not all of it need apply to this organism.
Class: Metabolism > Lipid metabolism

[Fatty acid biosynthesis, elongation (module M00083, complete in this genome)]
1) Acetyl-[acyl-carrier protein] + Malonyl-[acyl-carrier protein] => Acetoacetyl-[acp]. Acetyl-[acyl-carrier protein] + Malonyl-[acyl-carrier protein] <=> Acetoacetyl-[acp] + CO2 + Acyl-carrier protein (R04355, EC 2.3.1.41). Catalysed by 3-oxoacyl-[acyl-carrier-protein] synthase I: CWU_00560.
2) Acetoacetyl-[acp] <=> (3R)-3-Hydroxybutanoyl-[acyl-carrier protein]. (3R)-3-Hydroxybutanoyl-[acyl-carrier protein] + NADP+ <=> Acetoacetyl-[acp] + NADPH + H+ (R04533, EC 1.1.1.100). Catalysed by 3-oxoacyl-[acyl-carrier protein] reductase: CWU_02285.
3) (3R)-3-Hydroxybutanoyl-[acyl-carrier protein] <=> But-2-enoyl-[acyl-carrier protein]. (3R)-3-Hydroxybutanoyl-[acyl-carrier protein] <=> But-2-enoyl-[acyl-carrier protein] + H2O (R04428, EC 4.2.1.59). Catalysed by 3-hydroxyacyl-[acyl-carrier-protein] dehydratase: fabZ (CWU_01570).
4) But-2-enoyl-[acyl-carrier protein] <=> Butyryl-[acp]. Butyryl-[acp] + NAD+ <=> But-2-enoyl-[acyl-carrier protein] + NADH + H+ (R04429, EC 1.3.1.9). Catalysed by enoyl-[acyl-carrier protein] reductase I: CWU_01735. Alternatively: Butyryl-[acp] + NADP+ <=> But-2-enoyl-[acyl-carrier protein] + NADPH + H+ (R04430, EC 1.3.1.10). Catalysed by enoyl-[acyl-carrier protein] reductase I: CWU_01735.
5) Butyryl-[acp] + Malonyl-[acyl-carrier protein] => 3-Oxohexanoyl-[acp]. Butyryl-[acp] + Malonyl-[acyl-carrier protein] <=> 3-Oxohexanoyl-[acp] + CO2 + Acyl-carrier protein (R04952, EC 2.3.1.41). Catalysed by 3-oxoacyl-[acyl-carrier-protein] synthase I: CWU_00560.
6) 3-Oxohexanoyl-[acp] <=> (3R)-3-Hydroxyhexanoyl-[acyl-carrier protein]. (3R)-3-Hydroxyhexanoyl-[acyl-carrier protein] + NADP+ <=> 3-Oxohexanoyl-[acp] + NADPH + H+ (R04953, EC 1.1.1.100). Catalysed by 3-oxoacyl-[acyl-carrier protein] reductase: CWU_02285.
7) (3R)-3-Hydroxyhexanoyl-[acyl-carrier protein] <=> trans-Hex-2-enoyl-[acp]. (3R)-3-Hydroxyhexanoyl-[acyl-carrier protein] <=> trans-Hex-2-enoyl-[acp] + H2O (R04954, EC 4.2.1.59). Catalysed by 3-hydroxyacyl-[acyl-carrier-protein] dehydratase: fabZ.
8) trans-Hex-2-enoyl-[acp] <=> Hexanoyl-[acp]. Hexanoyl-[acp] + NAD+ <=> trans-Hex-2-enoyl-[acp] + NADH + H+ (R04955, EC 1.3.1.9). Catalysed by enoyl-[acyl-carrier protein] reductase I: CWU_01735. Alternatively: Hexanoyl-[acp] + NADP+ <=> trans-Hex-2-enoyl-[acp] + NADPH + H+ (R04956, EC 1.3.1.10). Catalysed by enoyl-[acyl-carrier protein] reductase I: CWU_01735.
9) Hexanoyl-[acp] + Malonyl-[acyl-carrier protein] => 3-Oxooctanoyl-[acp]. Hexanoyl-[acp] + Malonyl-[acyl-carrier protein] <=> 3-Oxooctanoyl-[acp] + CO2 + Acyl-carrier protein (R04957, EC 2.3.1.41). Catalysed by 3-oxoacyl-[acyl-carrier-protein] synthase I: CWU_00560.
10) 3-Oxooctanoyl-[acp] <=> (3R)-3-Hydroxyoctanoyl-[acyl-carrier protein]. (3R)-3-Hydroxyoctanoyl-[acyl-carrier protein] + NADP+ <=> 3-Oxooctanoyl-[acp] + NADPH + H+ (R04536, EC 1.1.1.100). Catalysed by 3-oxoacyl-[acyl-carrier protein] reductase: CWU_02285.
11) (3R)-3-Hydroxyoctanoyl-[acyl-carrier protein] <=> trans-Oct-2-enoyl-[acp]. (3R)-3-Hydroxyoctanoyl-[acyl-carrier protein] <=> trans-Oct-2-enoyl-[acp] + H2O (R04537, EC 4.2.1.59). Catalysed by 3-hydroxyacyl-[acyl-carrier-protein] dehydratase: fabZ.
12) trans-Oct-2-enoyl-[acp] <=> Octanoyl-[acp]. Octanoyl-[acp] + NAD+ <=> trans-Oct-2-enoyl-[acp] + NADH + H+ (R04958, EC 1.3.1.9). Catalysed by enoyl-[acyl-carrier protein] reductase I: CWU_01735. Alternatively: Octanoyl-[acp] + NADP+ <=> trans-Oct-2-enoyl-[acp] + NADPH + H+ (R04959, EC 1.3.1.10). Catalysed by enoyl-[acyl-carrier protein] reductase I: CWU_01735.
13) Octanoyl-[acp] + Malonyl-[acyl-carrier protein] => 3-Oxodecanoyl-[acp]. Octanoyl-[acp] + Malonyl-[acyl-carrier protein] <=> 3-Oxodecanoyl-[acp] + CO2 + Acyl-carrier protein (R04960, EC 2.3.1.41). Catalysed by 3-oxoacyl-[acyl-carrier-protein] synthase I: CWU_00560.
14) 3-Oxodecanoyl-[acp] <=> (3R)-3-Hydroxydecanoyl-[acyl-carrier protein]. (3R)-3-Hydroxydecanoyl-[acyl-carrier protein] + NADP+ <=> 3-Oxodecanoyl-[acp] + NADPH (R04534, EC 1.1.1.100). Catalysed by 3-oxoacyl-[acyl-carrier protein] reductase: CWU_02285.
15) (3R)-3-Hydroxydecanoyl-[acyl-carrier protein] <=> trans-Dec-2-enoyl-[acp]. (3R)-3-Hydroxydecanoyl-[acyl-carrier protein] <=> trans-Dec-2-enoyl-[acp] + H2O (R04535, EC 4.2.1.59). Catalysed by 3-hydroxyacyl-[acyl-carrier-protein] dehydratase: fabZ.
16) trans-Dec-2-enoyl-[acp] <=> Decanoyl-[acp]. Decanoyl-[acp] + NAD+ <=> trans-Dec-2-enoyl-[acp] + NADH + H+ (R04961, EC 1.3.1.9). Catalysed by enoyl-[acyl-carrier protein] reductase I: CWU_01735. Alternatively: Decanoyl-[acp] + NADP+ <=> trans-Dec-2-enoyl-[acp] + NADPH + H+ (R04962, EC 1.3.1.10). Catalysed by enoyl-[acyl-carrier protein] reductase I: CWU_01735.
17) Decanoyl-[acp] + Malonyl-[acyl-carrier protein] => 3-Oxododecanoyl-[acp]. Decanoyl-[acp] + Malonyl-[acyl-carrier protein] <=> 3-Oxododecanoyl-[acp] + CO2 + Acyl-carrier protein (R04963, EC 2.3.1.41). Catalysed by 3-oxoacyl-[acyl-carrier-protein] synthase I: CWU_00560.
18) 3-Oxododecanoyl-[acp] <=> (3R)-3-Hydroxydodecanoyl-[acyl-carrier protein]. (3R)-3-Hydroxydodecanoyl-[acyl-carrier protein] + NADP+ <=> 3-Oxododecanoyl-[acp] + NADPH + H+ (R04964, EC 1.1.1.100). Catalysed by 3-oxoacyl-[acyl-carrier protein] reductase: CWU_02285.
19) (3R)-3-Hydroxydodecanoyl-[acyl-carrier protein] <=> trans-Dodec-2-enoyl-[acp]. (3R)-3-Hydroxydodecanoyl-[acyl-carrier protein] <=> trans-Dodec-2-enoyl-[acp] + H2O (R04965, EC 4.2.1.59). Catalysed by 3-hydroxyacyl-[acyl-carrier-protein] dehydratase: fabZ.
20) trans-Dodec-2-enoyl-[acp] <=> Dodecanoyl-[acyl-carrier protein]. Dodecanoyl-[acyl-carrier protein] + NAD+ <=> trans-Dodec-2-enoyl-[acp] + NADH + H+ (R04724, EC 1.3.1.9). Catalysed by enoyl-[acyl-carrier protein] reductase I: CWU_01735. Alternatively: Dodecanoyl-[acyl-carrier protein] + NADP+ <=> trans-Dodec-2-enoyl-[acp] + NADPH + H+ (R04725, EC 1.3.1.10). Catalysed by enoyl-[acyl-carrier protein] reductase I: CWU_01735.
21) Dodecanoyl-[acyl-carrier protein] + Malonyl-[acyl-carrier protein] => 3-Oxotetradecanoyl-[acp]. Dodecanoyl-[acyl-carrier protein] + Malonyl-[acyl-carrier protein] <=> 3-Oxotetradecanoyl-[acp] + CO2 + Acyl-carrier protein (R04726, EC 2.3.1.41). Catalysed by 3-oxoacyl-[acyl-carrier-protein] synthase I: CWU_00560.
22) 3-Oxotetradecanoyl-[acp] <=> (3R)-3-Hydroxytetradecanoyl-[acyl-carrier protein]. (3R)-3-Hydroxytetradecanoyl-[acyl-carrier protein] + NADP+ <=> 3-Oxotetradecanoyl-[acp] + NADPH + H+ (R04566, EC 1.1.1.100). Catalysed by 3-oxoacyl-[acyl-carrier protein] reductase: CWU_02285.
23) (3R)-3-Hydroxytetradecanoyl-[acyl-carrier protein] <=> trans-Tetradec-2-enoyl-[acp]. (3R)-3-Hydroxytetradecanoyl-[acyl-carrier protein] <=> trans-Tetradec-2-enoyl-[acp] + H2O (R04568, EC 4.2.1.59). Catalysed by 3-hydroxyacyl-[acyl-carrier-protein] dehydratase: fabZ.
24) trans-Tetradec-2-enoyl-[acp] <=> Tetradecanoyl-[acp]. Tetradecanoyl-[acp] + NAD+ <=> trans-Tetradec-2-enoyl-[acp] + NADH + H+ (R04966, EC 1.3.1.9). Catalysed by enoyl-[acyl-carrier protein] reductase I: CWU_01735. Alternatively: Tetradecanoyl-[acp] + NADP+ <=> trans-Tetradec-2-enoyl-[acp] + NADPH + H+ (R04967, EC 1.3.1.10). Catalysed by enoyl-[acyl-carrier protein] reductase I: CWU_01735.
25) Tetradecanoyl-[acp] + Malonyl-[acyl-carrier protein] => 3-Oxohexadecanoyl-[acp]. Tetradecanoyl-[acp] + Malonyl-[acyl-carrier protein] <=> 3-Oxohexadecanoyl-[acp] + CO2 + Acyl-carrier protein (R04968, EC 2.3.1.41). Catalysed by 3-oxoacyl-[acyl-carrier-protein] synthase I: CWU_00560.
26) 3-Oxohexadecanoyl-[acp] <=> (3R)-3-Hydroxypalmitoyl-[acyl-carrier protein]. (3R)-3-Hydroxypalmitoyl-[acyl-carrier protein] + NADP+ <=> 3-Oxohexadecanoyl-[acp] + NADPH + H+ (R04543, EC 1.1.1.100). Catalysed by 3-oxoacyl-[acyl-carrier protein] reductase: CWU_02285.
27) (3R)-3-Hydroxypalmitoyl-[acyl-carrier protein] <=> trans-Hexadec-2-enoyl-[acp]. (3R)-3-Hydroxypalmitoyl-[acyl-carrier protein] <=> trans-Hexadec-2-enoyl-[acp] + H2O (R04544, EC 4.2.1.59). Catalysed by 3-hydroxyacyl-[acyl-carrier-protein] dehydratase: fabZ.
28) trans-Hexadec-2-enoyl-[acp] <=> Hexadecanoyl-[acp]. Hexadecanoyl-[acp] + NAD+ <=> trans-Hexadec-2-enoyl-[acp] + NADH + H+ (R04969, EC 1.3.1.9). Catalysed by enoyl-[acyl-carrier protein] reductase I: CWU_01735. Alternatively: Hexadecanoyl-[acp] + NADP+ <=> trans-Hexadec-2-enoyl-[acp] + NADPH + H+ (R04970, EC 1.3.1.10). Catalysed by enoyl-[acyl-carrier protein] reductase I: CWU_01735.

[Further reactions]
  Malonyl-CoA => Malonyl-[acyl-carrier protein]. Malonyl-CoA + Acyl-carrier protein <=> CoA + Malonyl-[acyl-carrier protein] (R01626, EC 2.3.1.39). Catalysed by [acyl-carrier-protein] S-malonyltransferase: CWU_02275, CWU_02280.
  Acyl-[acyl-carrier protein] + Malonyl-[acyl-carrier protein] => 3-Oxoacyl-[acyl-carrier protein]. Acyl-[acyl-carrier protein] + Malonyl-[acyl-carrier protein] <=> 3-Oxoacyl-[acyl-carrier protein] + CO2 + Acyl-carrier protein (R02768, EC 2.3.1.41). Catalysed by 3-oxoacyl-[acyl-carrier-protein] synthase I: CWU_00560.
  3-Oxoacyl-[acyl-carrier protein] <=> (3R)-3-Hydroxyacyl-[acyl-carrier protein]. (3R)-3-Hydroxyacyl-[acyl-carrier protein] + NADP+ <=> 3-Oxoacyl-[acyl-carrier protein] + NADPH + H+ (R02767, EC 1.1.1.100). Catalysed by 3-oxoacyl-[acyl-carrier protein] reductase: CWU_02285.
  (3R)-3-Hydroxyacyl-[acyl-carrier protein] <=> trans-2,3-Dehydroacyl-[acyl-carrier protein]. (3R)-3-Hydroxyacyl-[acyl-carrier protein] <=> trans-2,3-Dehydroacyl-[acyl-carrier protein] + H2O (R10208, EC 4.2.1.59). Catalysed by 3-hydroxyacyl-[acyl-carrier-protein] dehydratase: fabZ.
  trans-2,3-Dehydroacyl-[acyl-carrier protein] <=> Acyl-[acyl-carrier protein]. Acyl-[acyl-carrier protein] + NAD+ <=> trans-2,3-Dehydroacyl-[acyl-carrier protein] + NADH + H+ (R01403, EC 1.3.1.9). Catalysed by enoyl-[acyl-carrier protein] reductase I: CWU_01735.
  trans-2,3-Dehydroacyl-[acyl-carrier protein] <=> Acyl-[acyl-carrier protein]. Acyl-[acyl-carrier protein] + NADP+ <=> trans-2,3-Dehydroacyl-[acyl-carrier protein] + NADPH + H+ (R01404, EC 1.3.1.10). Catalysed by enoyl-[acyl-carrier protein] reductase I: CWU_01735.
  Hexadecanoyl-[acp] + Malonyl-[acyl-carrier protein] => 3-Oxostearoyl-[acp]. Hexadecanoyl-[acp] + Malonyl-[acyl-carrier protein] <=> 3-Oxostearoyl-[acp] + Acyl-carrier protein + CO2 (R07762, EC 2.3.1.41). Catalysed by 3-oxoacyl-[acyl-carrier-protein] synthase I: CWU_00560.
  3-Oxostearoyl-[acp] <=> (3R)-3-Hydroxyoctadecanoyl-[acyl-carrier protein]. 3-Oxostearoyl-[acp] + NADPH + H+ <=> (3R)-3-Hydroxyoctadecanoyl-[acyl-carrier protein] + NADP+ (R07763, EC 1.1.1.100). Catalysed by 3-oxoacyl-[acyl-carrier protein] reductase: CWU_02285.
  (3R)-3-Hydroxyoctadecanoyl-[acyl-carrier protein] <=> (2E)-Octadecenoyl-[acp]. (3R)-3-Hydroxyoctadecanoyl-[acyl-carrier protein] <=> (2E)-Octadecenoyl-[acp] + H2O (R07764, EC 2.3.1.-, 4.2.1.-). Catalysed by 3-hydroxyacyl-[acyl-carrier-protein] dehydratase: fabZ.
  (2E)-Octadecenoyl-[acp] <=> Octadecanoyl-[acyl-carrier protein]. (2E)-Octadecenoyl-[acp] + NADH + H+ <=> Octadecanoyl-[acyl-carrier protein] + NAD+ (R07765, EC 1.3.1.9). Catalysed by enoyl-[acyl-carrier protein] reductase I: CWU_01735.

[Modules complete in this genome]
  Fatty acid biosynthesis, elongation (M00083)
